Peptidoglycan biosynthesis in Caulobacter vibrioides NA1000
Subsystem of No description (dengxiao01/model_contorl), a genome-scale metabolic model of Caulobacter vibrioides NA1000. It holds 3 reactions and 3 genes.
The model file names no subsystems; reactions are grouped by the subsystem or pathway that their identifiers have in BiGG, VMH, KEGG or MetaCyc, so a group may be only a fragment of its pathway.

1. mnxr109723, EC 3.6.1.27
   di-trans,octa-cis-undecaprenyl diphosphate + H2O <-> H(+) + di-trans,octa-cis-undecaprenyl phosphate + phosphate  (generic compartment 1)
   Genes: uppP;CCNA_03719
   Rhea 28094, 28095; KEGG R05627; MetaNetX MNXR109723

2. mnxr109725, EC 2.7.8.13
   UMP + di-trans-octa-cis-undecaprenyl diphospho-N-acetyl-alpha-D-muramoyl-L-alanyl-D-glutamyl-meso-2,6-diaminopimeloyl-D-alanyl-D-alanine <-> UDP-N-acetyl-alpha-D-muramoyl-L-alanyl-gamma-D-glutamyl-meso-2,6-diaminopimeloyl-D-alanyl-D-alanine + di-trans,octa-cis-undecaprenyl phosphate  (generic compartment 1)
   Genes: mraY;CCNA_02640
   Rhea 28386, 28387; KEGG R05630; MetaNetX MNXR109725

3. mnxr151860, EC 2.4.1.227
   UDP + H(+) + di-trans-octa-cis-undecaprenyl diphospho-[N-acetyl-alpha-D-glucosaminyl-(1->4)]-N-acetyl-alpha-D-muramoyl-L-alanyl-D-glutamyl-meso-2,6-diaminopimeloyl-D-alanyl-D-alanine <-> UDP-N-acetyl-alpha-D-glucosamine + di-trans-octa-cis-undecaprenyl diphospho-N-acetyl-alpha-D-muramoyl-L-alanyl-D-glutamyl-meso-2,6-diaminopimeloyl-D-alanyl-D-alanine  (generic compartment 1)
   Genes: murG;CCNA_02634
   Rhea 31227, 31228; KEGG R05032; MetaNetX MNXR151860

Genes: uppP;CCNA_03719, mraY;CCNA_02640, murG;CCNA_02634